MetaCyc:L-lysine biosynthesis VI in an organism or community that the file does not name
Subsystem of Model Exported from COBRA Toolbox (emilpaulitz/PCM), a genome-scale metabolic model of an organism or community that the file does not name. It holds 13 reactions and 8 genes.

1. ATP:L-aspartate 4-phosphotransferase, EC 2.7.2.4
   Adenosine 5-triphosphate + Aspartate + 42.631 prot_G00725 → Adenosine 5-diphosphate + Aspartyl-4-phosphate  (chloroplast)
   Genes: ATYo_0_3G11090

2. L-Aspartate-4-semialdehyde:NADP+ oxidoreductase (phosphorylating) (reversible), EC 1.2.1.11
   NADPH + H+, proton + Aspartyl-4-phosphate + 0.447846 prot_standard → NADP+ + Orthophosphate + Aspartate 4-semialdehyde  (chloroplast)

3. Tetrahydrodipicolinate synthase, EC 4.3.3.7
   Pyruvate + Aspartate 4-semialdehyde + 0.020126 prot_G00429 → H2O, water + H+, proton + (2S,4S)-4-Hydroxy-2,3,4,5-tetrahydrodipicolinate  (chloroplast)
   Genes: ATYo_0_2G43860

4. DAP aminotransferase, EC 2.6.1.83
   H2O, water + Glutamate + H+, proton + 2,3,4,5-Tetrahydrodipicolinate + 0.614898 prot_G01022 → alpha-Ketoglutarate, 2-Oxoglutarate + Diaminopimelate  (chloroplast)
   Genes: ATYo_0_4G41110

5. LL-2,6-diaminoheptanedioate:2-oxoglutarate aminotransferase, EC 2.6.1.83
   alpha-Ketoglutarate, 2-Oxoglutarate + Diaminopimelate + 0.614898 prot_G01022 → H2O, water + Glutamate + H+, proton + 2,3,4,5-Tetrahydrodipicolinate  (chloroplast)
   Genes: ATYo_0_4G41110

6. LL-2,6-diaminoheptanedioate:2-oxoglutarate aminotransferase (reversible), EC 2.6.1.83
   H2O, water + Glutamate + H+, proton + 2,3,4,5-Tetrahydrodipicolinate + 0.614898 prot_G01022 → alpha-Ketoglutarate, 2-Oxoglutarate + Diaminopimelate  (chloroplast)
   Genes: ATYo_0_4G41110

7. LL-2,6-Diaminoheptanedioate 2-epimerase, EC 5.1.1.7
   Diaminopimelate + 0.0704905 prot_G00738 → meso-Diaminopimelate  (chloroplast)
   Genes: ATYo_0_3G48720

8. DAP decarboxylase, EC 4.1.1.20
   H+, proton + meso-Diaminopimelate + 0.79448 prot_G00929 → CO2, carbon dioxide + Lysine  (chloroplast)
   Genes: ATYo_0_3G23440

9. DAP decarboxylase, EC 4.1.1.20
   H+, proton + meso-Diaminopimelate + 0.804402 prot_G01470 → CO2, carbon dioxide + Lysine  (chloroplast)
   Genes: ATYo_0_5G20020

10. LL-2,6-Diaminoheptanedioate 2-epimerase (reversible), EC 5.1.1.7
   meso-Diaminopimelate + 0.0704905 prot_G00738 → Diaminopimelate  (chloroplast)
   Genes: ATYo_0_3G48720

11. L-Aspartate-4-semialdehyde:NADP+ oxidoreductase (phosphorylating), EC 1.2.1.11
   NADP+ + Orthophosphate + Aspartate 4-semialdehyde + 0.447846 prot_standard → NADPH + H+, proton + Aspartyl-4-phosphate  (chloroplast)

12. ATP:L-aspartate 4-phosphotransferase, EC 2.7.2.4
   Adenosine 5-triphosphate + Aspartate + 69.8473 prot_G00997 → Adenosine 5-diphosphate + Aspartyl-4-phosphate  (chloroplast)
   Genes: ATYo_0_4G27170

13. ATP:L-aspartate 4-phosphotransferase, EC 2.7.2.4
   Adenosine 5-triphosphate + Aspartate + 43.3834 prot_G01387 → Adenosine 5-diphosphate + Aspartyl-4-phosphate  (chloroplast)
   Genes: ATYo_0_5G21060

Genes: ATYo_0_4G41110, ATYo_0_3G23440, ATYo_0_5G20020, ATYo_0_2G43860, ATYo_0_3G11090, ATYo_0_4G27170, ATYo_0_5G21060, ATYo_0_3G48720